De Novo Triacylglycerol Biosynthesis TG(16:0/18:3(6Z,9Z,12Z)/20:5(5Z,8Z,11Z,14Z,17Z)) (SMP0074022, PW075038)

Organism: Bos taurus
Category: Metabolite Pathway / Metabolic
Propagated by homology from SMP0017993

Summary:
A triglyceride (TG, triacylglycerol, TAG, or triacylglyceride) is an ester derived from glycerol and three fatty acids. Triglycerides are the main constituents of body fat in humans and other animals, as well as vegetable fat. They are also present in the blood to enable the bidirectional transference of adipose fat and blood glucose from the liver, and are a major component of human skin oils (Wikipedia). De novo biosynthesis of triglycerides is also known as the phosphatidic acid pathway, and it is mainly associated with the liver and adipose tissue. All membrane-localized enzymes are coloured dark green in the image. First, dihydroxyacetone phosphate (or glycerone phosphate) from glycolysis is used by the cytosolic enzyme glycerol-3-phosphate dehydrogenase [NAD(+)] to synthesize sn-glycerol 3-phosphate. Second, the mitochondrial outer membrane enzyme glycerol-3-phosphate acyltransferase esterifies an acyl-group to the sn-1 position of sn-glycerol 3-phosphate to form 1-acyl-sn-glycerol 3-phosphate (lysophosphatidic acid or LPA). The next three steps are localized to the endoplasmic reticulum membrane. The enzyme 1-acyl-sn-glycerol-3-phosphate acyltransferase converts LPA into phosphatidic acid (1,2-diacyl-sn-glycerol 3-phosphate) by esterifying an acyl-group to the sn-2 position of the glycerol backbone. Next, magnesium-dependent phosphatidate phosphatase catalyzes the conversion of phosphatidic acid into diacylglycerol. Last, the enzyme diacylglycerol O-acyltransferase synthesizes triacylglycerol from diacylglycerol and a fatty acyl-CoA.

Reactions and transport:
1. NADH + Dihydroxyacetone phosphate + Hydrogen Ion => NAD + Glycerol 3-phosphate; catalyst: Glycerol-3-phosphate dehydrogenase [NAD(+)], cytoplasmic (GPD1)
2. Palmityl-CoA + Glycerol 3-phosphate => Coenzyme A + LPA(16:0/0:0); catalyst: Dihydroxyacetone phosphate acyltransferase (GNPAT)
3. Transport: LPA(16:0/0:0) [Mitochondrial Outer Membrane] => LPA(16:0/0:0) [Endoplasmic Reticulum Membrane]
4. LPA(16:0/0:0) + gamma-Linolenoyl-CoA => Coenzyme A + PA(16:0/18:3(6Z,9Z,12Z)); catalyst: 1-acyl-sn-glycerol-3-phosphate acyltransferase alpha (AGPAT1)
5. PA(16:0/18:3(6Z,9Z,12Z)) + Water => DG(16:0/18:3(6Z,9Z,12Z)/0:0) + Phosphate; catalyst: Lipin 1 (LPIN1)
6. Eicosapentaenoyl-CoA + DG(16:0/18:3(6Z,9Z,12Z)/0:0) => Coenzyme A + TG(16:0/18:3(6Z,9Z,12Z)/20:5(5Z,8Z,11Z,14Z,17Z)); catalyst: Diacylglycerol O-acyltransferase 1 (DGAT1)

Linked pathways:
Glycolysis via Dihydroxyacetone phosphate

Proteins:
Glycerol-3-phosphate dehydrogenase [NAD(+)], cytoplasmic (GPD1, Q5EA88); Dihydroxyacetone phosphate acyltransferase (GNPAT, A4IF87); Lipin 1 (LPIN1, E1BPE8); Diacylglycerol O-acyltransferase 1 (DGAT1, Q8MK44); 1-acyl-sn-glycerol-3-phosphate acyltransferase alpha (AGPAT1, Q95JH2)

Metabolites:
Coenzyme A; DG(16:0/18:3(6Z,9Z,12Z)/0:0); Dihydroxyacetone phosphate; Eicosapentaenoyl-CoA; Glycerol 3-phosphate; Hydrogen Ion; LPA(16:0/0:0); NAD; NADH; PA(16:0/18:3(6Z,9Z,12Z)); Palmityl-CoA; Phosphate; TG(16:0/18:3(6Z,9Z,12Z)/20:5(5Z,8Z,11Z,14Z,17Z)); Water; gamma-Linolenoyl-CoA

References:
PMID 8944226, PMID 16305752, PMID 11860120, PMID 19393038, PMID 11827942, PMID 12077321